Nicotinate and nicotinamide metabolism in Chlamydia pneumoniae
Subsystem of 83558.19 (emmamglass/PATHGENN), a genome-scale metabolic model of Chlamydia pneumoniae. It holds 5 reactions and 4 genes.
The model file names no subsystems; reactions are grouped by the subsystem or pathway that their identifiers have in BiGG, VMH, KEGG or MetaCyc, so a group may be only a fragment of its pathway.
Gene identifiers with a prefix, such as aaxa:NCTC10138_01451, appear to be sequence matches in KEGG and can belong to other species.

1. Nicotinate Phosphoribosyltransferase (rxn31946_c), EC 2.4.2.11
   Nicotinate ribonucleotide + PPi <-> Niacin + PRPP  (cytosol)
   Genes: aaxa:NCTC10138_01451

2. Nicotinamide ribonucleotide phosphohydrolase (rxn30860_c), EC 3.1.3.5
   Nicotinamide ribonucleotide + H2O <-> N-Ribosylnicotinamide + Phosphate  (cytosol)
   Genes: cpn:CPn0262 or ibu:IB211_02953c

3. Nicotinate D-ribonucleotide phosphohydrolase (rxn02400_c), EC 3.1.3.5
   H2O + Nicotinate ribonucleotide -> Nicotinate D-ribonucleoside + Phosphate  (cytosol)
   Genes: cpn:CPn0262 or ibu:IB211_02953c

4. Atp:Nicotinamide-Nucleotide Adenylyltransferase, Nucleus (rxn35311_c), EC 2.7.7.1, 2.7.7.18
   ATP + Nicotinamide ribonucleotide <-> NAD + PPi  (cytosol)
   Genes: bex:A11Q_2530

5. Atp:Nicotinamide-Nucleotide Adenylyltransferase, Nucleus (rxn35310_c), EC 2.7.7.1, 2.7.7.18
   ATP + Nicotinate ribonucleotide -> Deamido-NAD + PPi  (cytosol)
   Genes: bex:A11Q_2530